One subsystem of EMBL GEMs Arthrobacter castelli DSM 16402, a genome-scale metabolic model of Arthrobacter castelli DSM 16402: 3 reactions and 1 gene.
The model file names no subsystems; reactions are grouped by the subsystem or pathway that their identifiers have in BiGG, VMH, KEGG or MetaCyc, so a group may be only a fragment of its pathway.

- Alpha-D-Galactose 1-phosphate + H+ + UTP <-> Diphosphate + UDPgalactose in the cytosol. Galactose 1 phosphate uridylyltransferase (EC 2.7.7.64), encoded by WP_051298850.1.
- H2O + Tryptophanyl-beta-D-glucuronide -> D-Glucuronate + H+ + L-Tryptophan in the cytosol. Beta-glucuronidase (tryptophanyl), no gene assigned.
- L-Tryptophan + UDP-D-glucuronate <-> UDP + Tryptophanyl-beta-D-glucuronide in the cytosol. Glucuronosyltransferase (tryptophanyl), no gene assigned.

Subsystem: Galactose metabolism